L-threonine degradation IV in an organism or community that the file does not name
Subsystem of SGB_006 (petemeng/metagenomics-best-practices), a genome-scale metabolic model of an organism or community that the file does not name. It holds 4 reactions and 2 genes.

reaction | equation | compartment | EC | gene rule | PMID
rxn00541_c0: L-threonine acetaldehyde-lyase (glycine-forming) | L-Threonine → Acetaldehyde + Glycine | cytosol | 4.1.2.48, 4.1.2.5 | SGB_006__k141_13034_1 | -
rxn04142_c0: L-Allothreonine acetaldehyde-lyase | L-Allothreonine ⇌ Acetaldehyde + Glycine | cytosol | 4.1.2.48, 4.1.2.5 | SGB_006__k141_13034_1 | -
rxn00171_c0: acetaldehyde:NAD+ oxidoreductase (CoA-acetylating) | NAD + CoA + Acetaldehyde ⇌ H+ + NADH + Acetyl-CoA | cytosol | 1.2.1.10 | SGB_006__k141_11288_1 | -
rxn00869_c0: butanal:NAD+ oxidoreductase (CoA-acylating) | NAD + CoA + Butanal ⇌ H+ + NADH + Butyryl-CoA | cytosol | 1.2.1.10 | SGB_006__k141_11288_1 | -